1297617.0 (lanl/friendlyNets): One carbon pool by folate
Organism: Intestinimonas butyriciproducens
9 reactions and 8 genes.
The model file names no subsystems; reactions are grouped by the subsystem or pathway that their identifiers have in BiGG, VMH, KEGG or MetaCyc, so a group may be only a fragment of its pathway.

reaction | equation | compartment | EC | gene rule | PMID
rxn00910_c0: 5-methyltetrahydrofolate:NADP+ oxidoreductase | 5-Methyltetrahydrofolate + NADP <=> 5-10-Methylenetetrahydrofolate + NADPH + H+ | cytosol | 1.5.1.20 | metF | -
rxn00907_c0: 5,10-methylenetetrahydrofolate:NADP+ oxidoreductase | NADP + 5-10-Methylenetetrahydrofolate <=> 5-10-Methenyltetrahydrofolate + NADPH | cytosol | 1.5.1.5 | folD | -
rxn01211_c0: 5,10-Methenyltetrahydrofolate 5-hydrolase(decyclizing) | H2O + 5-10-Methenyltetrahydrofolate <=> 10-Formyltetrahydrofolate + H+ | cytosol | 3.5.4.9 | folD | -
rxn03005_c0: rxn03005 | N-Formyl-GAR + 2 H+ + Tetrahydrofolate <=> GAR + H2O + 5-10-Methenyltetrahydrofolate | cytosol | 2.1.2.2 | purN | -
rxn01652_c0: S-Aminomethyldihydrolipoylprotein:(6S)-tetrahydrofolate aminomethyltransferase (ammonia-forming) | H2O + 5-10-Methenyltetrahydrofolate <=> H+ + 5-Formyltetrahydrofolate | cytosol | 2.1.2.10 | SRB521_RS06410 | -
rxn01653_c0: 5-Formyltetrahydrofolate cyclo-ligase (ADP-forming) | 5-Formyltetrahydrofolate + ATP => ADP + Phosphate + 5-10-Methenyltetrahydrofolate | cytosol | 6.3.3.2 | SRB521_RS11535 | -
rxn00690_c0: Formate:tetrahydrofolate ligase (ADP-forming) | Formate + ATP + Tetrahydrofolate => ADP + Phosphate + 10-Formyltetrahydrofolate | cytosol | 6.3.4.3 | SRB521_RS04795 | -
rxn00686_c0: 5,6,7,8-Tetrahydrofolate:NADP+ oxidoreductase | NADP + Tetrahydrofolate <=> NADPH + H+ + Dihydrofolate | cytosol | 1.5.1.3 | SRB521_RS03000 or SRB521_RS11995 | -
rxn01602_c0: Dihydrofolate:NADP+ oxidoreductase | Dihydrofolate + NADP <=> Folate + NADPH + H+ | cytosol | 1.5.1.3 | SRB521_RS03000 or SRB521_RS11995 | -